Cell wall biosynthesis in Salmonella enterica subsp enterica serovar Agona str 30 H 04
Subsystem of AGORA2 Salmonella enterica subsp enterica serovar Agona str 30 H 04, a genome-scale metabolic model of Salmonella enterica subsp enterica serovar Agona str 30 H 04, version 2.01. It holds 38 reactions and 40 genes.

1. R07384 (CDPEAS)
   CMP + 2 H+ + Plasmenylethanolamine ⇌ 1-Alkenyl-2-acylglycerol + CDP-ethanolamine(1-)  (cytosol)
   Genes: SA30_RS06410 or WP_000964138.1
   MetaNetX MNXR17268

2. Ethanolamine ammonia-lyase (ETHAAL), EC 4.3.1.7
   Ethanolamine → Acetaldehyde + Ammonium  (cytosol)
   Genes: (WP_000769990.1 or SA30_RS10885) or (WP_000372344.1 or SA30_RS10880) or (WP_000423763.1 or SA30_RS23335)
   Rhea 15316; KEGG R00749; MetaNetX MNXR97968

3. Ethanolamine phosphorylase (ETHAP), EC 4.99.1.-
   Ethanolamine + phosphate → (2-Aminoethyl)phosphonate + Hydrogen peroxide  (cytosol)
   Genes: SA30_RS03570 or SA30_RS17540
   MetaNetX MNXR15609

4. glucosamine-1-phosphate N-acetyltransferase (G1PACT), EC 2.3.1.157
   Acetyl-CoA + D-Glucosamine 1-phosphate → N-Acetyl-D-glucosamine 1-phosphate + CoA + H+  (cytosol)
   Genes: 1265661.3.4192_5_4.peg
   MetaNetX MNXR2417

5. glutamine synthetase (uaaAgld) (GLNSP1), EC 6.3.1.2
   ATP + Ammonium + Undecaprenyl-diphospho-N-acetylmuramoyl-(N-acetylglucosamine)-L-alanyl-D-glutamyl-L-lysyl-D-alanyl-D-alanine → ADP + H+ + phosphate + Undecaprenyl-diphospho-N-acetylmuramoyl-(N-acetylglucosamine)-L-alanyl-D-glutaminyl-L-lysyl-D-alanyl-D-alanine  (cytosol)
   Genes: SA30_RS18575
   MetaNetX MNXR83019

6. Hexadecanoyl(palmitoyl)-glycerol-3-phosphate O-acyltransferase (HDG3PACT)
   Glycerol 3-phosphate + fa6coa,Iso-C16:0 CoA Isohexadecanoyl-CoA ⇌ 1-hexadecanoyl-sn-glycerol 3-phosphate + CoA  (cytosol)
   Genes: (WP_001272784.1 or SA30_RS15585) or (SA30_RS21465 and SA30_RS09780)
   MetaNetX MNXR80496

7. phosphoglucosamine mutase (PGAMT), EC 5.4.2.10
   D-Glucosamine 1-phosphate ⇌ D-Glucosamine 6-phosphate  (cytosol)
   Genes: 1265661.3.2099_3.peg
   MetaNetX MNXR4183

8. Stearoyl-glycerol-3-phosphate O-acyltransferase (SGAT)
   Glycerol 3-phosphate + Stearoyl-CoA (n-C18:0CoA) → 1-octadecanoyl-sn-glycerol 3-phosphate + CoA  (cytosol)
   Genes: (SA30_RS15585 or WP_001272784.1) or (SA30_RS21465 and SA30_RS09780)
   MetaNetX MNXR92341

9. Tetradecanoyl-CoA(myristoyl)-glycerol-3-phosphate O-acyltransferase (TDG3PACT)
   Glycerol 3-phosphate + Tetradecanoyl-CoA (n-C14:0CoA) ⇌ 1-tetradecanoyl-sn-glycerol 3-phosphate + CoA  (cytosol)
   Genes: (WP_001272784.1 or SA30_RS15585) or (SA30_RS09780 and SA30_RS21465)
   MetaNetX MNXR28660

10. dTDP-4-amino-4,6-dideoxy-D-glucose transaminase (TDPAGTA), EC 2.6.1.59
   dTDP-4-dehydro-6-deoxy-alpha-D-glucose(2-) + L-glutamate → 2-Oxoglutarate + dTDP-4-amino-4,6-dideoxy-D-galactose  (cytosol)
   Genes: SA30_RS20040
   MetaNetX MNXR76035

11. dTDP-4-amino-4,6-dideoxy-D-glucose acetyltransferase (TDPADGAT), EC 2.3.1.210
   Acetyl-CoA + dTDP-4-amino-4,6-dideoxy-D-galactose → CoA + dTDP-4-acetamido-4,6-dideoxy-D-galactose + H+  (cytosol)
   Genes: SA30_RS20045
   MetaNetX MNXR94268

12. DTDP-4-Dehydrorhamnose 3, 5-Epimerase (TDPDRE), EC 5.1.3.13
   dTDP-4-dehydro-6-deoxy-alpha-D-glucose(2-) → dTDP-4-dehydro-6-deoxy-L-mannose(2-)  (cytosol)
   Genes: SA30_RS03225 or WP_001747576.1
   MetaNetX MNXR74752

13. myristoyl-lipoteichoic acid synthesis (n=24), linked, N-acetylglucosamine substituted (TECA5S140), EC 2.7.8.-
   Myristoyllipoteichoic acid (n=24), linked, unsubstituted + 24 UDP-N-acetyl-alpha-D-glucosamine(2-) ⇌ 24 H+ + Myristoyllipoteichoic acid (n=24), linked, N-acetyl-D-glucosamine + 24 UDP  (cytosol)
   Genes: SA30_RS20075
   MetaNetX MNXR67455

14. palmitoyl-lipoteichoic acid synthesis (n=24), linked, N-acetylglucosamine substituted (TECA5S160), EC 2.7.8.-
   Palmitoyllipoteichoic acid (n=24), linked, unsubstituted + 24 UDP-N-acetyl-alpha-D-glucosamine(2-) ⇌ 24 H+ + Palmitoyllipoteichoic acid (n=24), linked, N-acetyl-D-glucosamine + 24 UDP  (cytosol)
   Genes: SA30_RS20075
   MetaNetX MNXR67454

15. stearoyl-lipoteichoic acid synthesis (n=24), linked, N-acetylglucosamine substituted (TECA5S180), EC 2.7.8.-
   Stearoyllipoteichoic acid (n=24), linked, unsubstituted + 24 UDP-N-acetyl-alpha-D-glucosamine(2-) ⇌ 24 H+ + Stearoyllipoteichoic acid (n=24), linked, N-acetyl-D-glucosamine + 24 UDP  (cytosol)
   Genes: SA30_RS20075
   MetaNetX MNXR67456

16. anteisopentadecanoyl-lipoteichoic acid synthesis (n=24), linked, N-acetylglucosamine substituted (TECA5SAI15), EC 2.7.8.-
   Anteisopentadecanoyllipoteichoic acid (n=24), linked, unsubstituted + 24 UDP-N-acetyl-alpha-D-glucosamine(2-) ⇌ Anteisopentadecanoyllipoteichoic acid (n=24), linked, N-acetyl-D-glucosamine + 24 H+ + 24 UDP  (cytosol)
   Genes: SA30_RS20075
   MetaNetX MNXR67461

17. anteisoheptadecanoyl-lipoteichoic acid synthesis (n=24), linked, N-acetylglucosamine substituted (TECA5SAI17), EC 2.7.8.-
   Anteisoheptadecanoyllipoteichoic acid (n=24), linked, unsubstituted + 24 UDP-N-acetyl-alpha-D-glucosamine(2-) ⇌ Anteisoheptadecanoyllipoteichoic acid (n=24), linked, N-acetyl-D-glucosamine + 24 H+ + 24 UDP  (cytosol)
   Genes: SA30_RS20075
   MetaNetX MNXR67458

18. isotetradecanoyl-lipoteichoic acid synthesis (n=24), linked, N-acetylglucosamine substituted (TECA5SI14), EC 2.7.8.-
   Isotetradecanoyllipoteichoic acid (n=24), linked, unsubstituted + 24 UDP-N-acetyl-alpha-D-glucosamine(2-) ⇌ 24 H+ + Isotetradecanoyllipoteichoic acid (n=24), linked, N-acetyl-D-glucosamine + 24 UDP  (cytosol)
   Genes: SA30_RS20075
   MetaNetX MNXR67459

19. isopentadecanoyl-lipoteichoic acid synthesis (n=24), linked, N-acetylglucosamine substituted (TECA5SI15), EC 2.7.8.-
   Isopentadecanoyllipoteichoic acid (n=24), linked, unsubstituted + 24 UDP-N-acetyl-alpha-D-glucosamine(2-) ⇌ 24 H+ + Isopentadecanoyllipoteichoic acid (n=24), linked, N-acetyl-D-glucosamine + 24 UDP  (cytosol)
   Genes: SA30_RS20075
   MetaNetX MNXR67460

20. isohexadecanoyl-lipoteichoic acid synthesis (n=24), linked, N-acetylglucosamine substituted (TECA5SI16), EC 2.7.8.-
   Isohexadecanoyllipoteichoic acid (n=24), linked, unsubstituted + 24 UDP-N-acetyl-alpha-D-glucosamine(2-) ⇌ 24 H+ + Isohexadecanoyllipoteichoic acid (n=24), linked, N-acetyl-D-glucosamine + 24 UDP  (cytosol)
   Genes: SA30_RS20075
   MetaNetX MNXR67462

21. isoheptadecanoyl-lipoteichoic acid synthesis (n=24), linked, N-acetylglucosamine substituted (TECA5SI17), EC 2.7.8.-
   Isoheptadecanoyllipoteichoic acid (n=24), linked, unsubstituted + 24 UDP-N-acetyl-alpha-D-glucosamine(2-) ⇌ 24 H+ + Isoheptadecanoyllipoteichoic acid (n=24), linked, N-acetyl-D-glucosamine + 24 UDP  (cytosol)
   Genes: SA30_RS20075
   MetaNetX MNXR67457

22. UDP-N-acetylenolpyruvoylglucosamine reductase (UAPGR), EC 1.1.1.158
   H+ + NADPH + UDP-N-acetyl-3-O-(1-carboxyvinyl)-D-glucosamine → NADP+ + UDP-N-acetylmuramate  (cytosol)
   Genes: WP_000149799.1 or SA30_RS19460
   MetaNetX MNXR55988

23. UDP-N-acetylmuramoyl-L-alanine synthetase (UAMAS), EC 6.3.2.8
   L-alanine + ATP + UDP-N-acetylmuramate → ADP + H+ + phosphate + UDP-N-acetylmuramoyl-L-alanine  (cytosol)
   Genes: SA30_RS06430 or (WP_000167226.1 or WP_000919206.1)
   MetaNetX MNXR55986

24. UDP-N-acetylmuramoyl-L-alanyl-D-glutamate synthetase (UAMAGS), EC 6.3.2.9
   ATP + D-Glutamate + UDP-N-acetylmuramoyl-L-alanine → ADP + H+ + phosphate + UDP-N-acetylmuramoyl-L-alanyl-D-glutamate  (cytosol)
   Genes: SA30_RS06415
   MetaNetX MNXR5205

25. UDP-N-acetylmuramoyl-L-alanyl-D-glutamate:L-lysine ligase (AMAGLL)
   ATP + L-lysine + UDP-N-acetylmuramoyl-L-alanyl-D-glutamate ⇌ ADP + H+ + phosphate + UDP-N-acetylmuramoyl-L-alanyl-alpha-D-glutamyl-L-lysine  (cytosol)
   Genes: WP_006493293.1 or SA30_RS00740

26. UDP-N-acetylmuramoyl-L-alanyl-D-glutamyl-meso-2,6-diaminopimelate synthetase (UAAGDS), EC 6.3.2.13
   meso-2,6-Diaminoheptanedioate + ATP + UDP-N-acetylmuramoyl-L-alanyl-D-glutamate → ADP + H+ + phosphate + UDP-N-acetylmuramoyl-L-alanyl-D-gamma-glutamyl-meso-2,6-diaminopimelate  (cytosol)
   Genes: SA30_RS06400
   MetaNetX MNXR5186

27. UDP-N-acetylmuramoyl-L-alanyl-D-glutamyl-meso-2,6-diaminopimeloyl-D-alanyl-D-alanine synthetase (UGMDDS), EC 6.3.2.15
   D-Alanyl-D-alanine + ATP + UDP-N-acetylmuramoyl-L-alanyl-D-gamma-glutamyl-meso-2,6-diaminopimelate → ADP + H+ + phosphate + UDP-N-acetylmuramoyl-L-alanyl-D-glutamyl-meso-2,6-diaminopimeloyl-D-alanyl-D-alanine  (cytosol)
   MetaNetX MNXR5251

28. phospho-N-acetylmuramoyl-pentapeptide-transferase (meso-2,6-diaminopimelate) (PAPPT3), EC 2.7.8.13
   Undecaprenyl phosphate + UDP-N-acetylmuramoyl-L-alanyl-D-glutamyl-meso-2,6-diaminopimeloyl-D-alanyl-D-alanine → Undecaprenyl-diphospho-N-acetylmuramoyl-L-alanyl-D-glutamyl-meso-2,6-diaminopimeloyl-D-alanyl-D-alanine + UMP  (cytosol)
   Genes: WP_000964138.1 or SA30_RS06410
   MetaNetX MNXR4101

29. UDP-N-acetylglucosamine-N-acetylmuramyl-(pentapeptide)pyrophosphoryl-undecaprenol N-acetylglucosamine transferase (UAGPT3), EC 2.4.1.227
   UDP-N-acetyl-alpha-D-glucosamine(2-) + Undecaprenyl-diphospho-N-acetylmuramoyl-L-alanyl-D-glutamyl-meso-2,6-diaminopimeloyl-D-alanyl-D-alanine → H+ + Undecaprenyl-diphospho-N-acetylmuramoyl-(N-acetylglucosamine)-L-ala-D-glu-meso-2,6-diaminopimeloyl-D-ala-D-ala + UDP  (cytosol)
   Genes: SA30_RS06425 or WP_000016613.1
   MetaNetX MNXR55985

30. glutamine synthetase (uaagmda) (GLNSP3), EC 6.3.1.2
   ATP + Ammonium + Undecaprenyl-diphospho-N-acetylmuramoyl-(N-acetylglucosamine)-L-ala-D-glu-meso-2,6-diaminopimeloyl-D-ala-D-ala → ADP + H+ + phosphate + Undecaprenyl-diphospho-N-acetylmuramoyl-(N-acetylglucosamine)-L-alanyl-D-glutaminyl-meso-2,6-diaminopimeloyl-D-alanyl-D-alanine  (cytosol)
   Genes: SA30_RS18575
   MetaNetX MNXR83021

31. Peptidoglycan subunit synthesis (PEPGLY)
   Peptidoglycan polymer (n-1 subunits) + H+ + Undecaprenyl-diphospho-N-acetylmuramoyl-(N-acetylglucosamine)-L-ala-D-glu-meso-2,6-diaminopimeloyl-D-ala-D-ala → Peptidoglycan polymer (n subunits) + CO2 + Undecaprenyl diphosphate  (cytosol)
   Genes: SA30_RS23445 or SA30_RS21155
   MetaNetX MNXR67415

32. undecaprenyl-diphosphatase (UDCPDP), EC 3.6.1.27
   H2O + Undecaprenyl diphosphate → H+ + phosphate + Undecaprenyl phosphate  (cytosol)
   Genes: WP_001281933.1 or SA30_RS09770 or WP_001747665.1
   MetaNetX MNXR55989

33. UDP-N-acetylglucosamine:undecaprenylphosphate N-acetylglucosamine -1-phosphate transferase (ACGAMT), EC 2.7.8.33
   UDP-N-acetyl-alpha-D-glucosamine(2-) + Undecaprenyl phosphate → UMP + Undecaprenyl diphospho N-acetyl-glucosamine  (cytosol)
   Genes: SA30_RS20075
   MetaNetX MNXR81467

34. phospho-N-acetylmuramoyl-pentapeptide-transferase (gamma-glutamate) (PAPPT2), EC 2.7.8.13
   UDP-N-acetylmuramoyl-L-alanyl-gamma-D-glutamyl-L-lysyl-D-alanyl-D-alanine + Undecaprenyl phosphate → Undecaprenyl-diphospho-N-acetylmuramoyl-L-alanyl-gamma-D-glutamyl-L-lysyl-D-alanyl-D-alanine + UMP  (cytosol)
   Genes: WP_000964138.1 or SA30_RS06410
   MetaNetX MNXR55822

35. UDP-N-acetylglucosamine-N-acetylmuramyl-(pentapeptide)pyrophosphoryl-undecaprenol N-acetylglucosamine transferase (UAGPT2), EC 2.4.1.227
   Undecaprenyl-diphospho-N-acetylmuramoyl-L-alanyl-gamma-D-glutamyl-L-lysyl-D-alanyl-D-alanine + UDP-N-acetyl-alpha-D-glucosamine(2-) → H+ + Undecaprenyl-diphospho-N-acetylmuramoyl-(N-acetylglucosamine)-L-alanyl-gamma-D-glutamyl-L-lysyl-D-alanyl-D-alanine + UDP  (cytosol)
   Genes: WP_000016613.1 or SA30_RS06425
   MetaNetX MNXR55984

36. glutamine synthetase (uaaGgla) (GLNSP2), EC 6.3.1.2
   ATP + Ammonium + Undecaprenyl-diphospho-N-acetylmuramoyl-(N-acetylglucosamine)-L-alanyl-gamma-D-glutamyl-L-lysyl-D-alanyl-D-alanine → ADP + H+ + phosphate + Undecaprenyl-diphospho-N-acetylmuramoyl-(N-acetylglucosamine)-L-alanyl-D-isoglutaminyl-L-lysyl-D-alanyl-D-alanine  (cytosol)
   Genes: SA30_RS18575
   MetaNetX MNXR83020

37. Undecaprenyl diphosphate synthase (UDCPDPS), EC 2.5.1.31
   Farnesyl diphosphate + 8 Isopentenyl diphosphate → 8 Diphosphate + Undecaprenyl diphosphate  (cytosol)
   Genes: SA30_RS21905
   MetaNetX MNXR55990

38. URFGTT, EC 2.1.1.-
   2-Octaprenyl-6-methoxy-1,4-benzoquinone + S-Adenosyl-L-methionine → 2-Octaprenyl-3-methyl-6-methoxy-1,4-benzoquinone + S-Adenosyl-L-homocysteine + H+  (cytosol)
   Genes: 1265661.3.4079_13.peg
   MetaNetX MNXR56039

Genes: SA30_RS20075, WP_006493293.1, SA30_RS00740, SA30_RS06410, WP_000964138.1, WP_000769990.1, SA30_RS10885, WP_000372344.1, SA30_RS10880, WP_000423763.1, SA30_RS23335, SA30_RS03570, SA30_RS17540, 1265661.3.4192_5_4.peg, SA30_RS18575, WP_001272784.1, SA30_RS15585, SA30_RS21465, SA30_RS09780, SA30_RS23445, SA30_RS21155, 1265661.3.2099_3.peg, SA30_RS20045, SA30_RS20040, SA30_RS03225, WP_001747576.1, SA30_RS06400, WP_000016613.1, SA30_RS06425, SA30_RS06415, SA30_RS06430, WP_000167226.1, WP_000919206.1, WP_000149799.1, SA30_RS19460, WP_001281933.1, SA30_RS09770, WP_001747665.1, SA30_RS21905, 1265661.3.4079_13.peg